One subsystem of RM11 (cdanielmachado/yeast_36_strains), a genome-scale metabolic model of Saccharomyces cerevisiae S288C: 5 reactions.
The model file names no subsystems; reactions are grouped by the subsystem or pathway that their identifiers have in BiGG, VMH, KEGG or MetaCyc, so a group may be only a fragment of its pathway.

1. 3  4 hydroxyphenyl  lactate formation, EC 1.1.1.222, 1.1.1.237
   3-(4-Hydroxyphenyl)pyruvate + H+ + NADH => 3 4 Hydroxyphenyl lactate + NAD+  (mitochondria)

2. 4 hydroxycinnamate formation, EC 4.2.1.-
   3 4 Hydroxyphenyl lactate => Trans 4 Hydroxycinnamate + H2O  (mitochondria)

3. P coumaroyl CoA formation, EC 6.2.1.12
   Trans 4 Hydroxycinnamate + ATP + CoA => AMP + P coumaroyl CoA + Diphosphate  (mitochondria)

4. 4 hydroxybenzoyl CoA formation
   CoA + P coumaroyl CoA + H2O + NAD+ => 4 hydroxybenoyl CoA + Acetyl-CoA + H+ + NADH  (mitochondria)

5. 4 hydroxybenzoate formation, EC 3.1.2.23
   4 hydroxybenoyl CoA + H2O => 4-Hydroxybenzoate + CoA + H+  (mitochondria)

Subsystem: Ubiquinone Biosynthesis